Carotenoid biosynthesis in an organism or community that the file does not name
Subsystem of AAA028A23_SEED_model (celawson87/reverseEcology), a genome-scale metabolic model of an organism or community that the file does not name. It holds 3 reactions and 1 gene.
The model file names no subsystems; reactions are grouped by the subsystem or pathway that their identifiers have in BiGG, VMH, KEGG or MetaCyc, so a group may be only a fragment of its pathway.

reaction | equation | compartment | EC | gene rule | PMID
Geranylgeranyl-diphosphate:geranylgeranyl-diphosphate | 2 Geranylgeranyl diphosphate => PPi + Prephytoene diphosphate | cytosol_0 | 2.5.1.32 | kb|g.261713.CDS.561 | -
prephytoene diphosphate:geranylgeranyl-diphosphate | Prephytoene diphosphate => Phytoene + PPi | cytosol_0 | 2.5.1.32 | kb|g.261713.CDS.561 | -
prephytoene diphosphate:geranylgeranyl-diphosphate | Prephytoene diphosphate => 15-cis-Phytoene + PPi | cytosol_0 | 2.5.1.32 | kb|g.261713.CDS.561 | -